One subsystem of KBase model GCF_000235405.2, a genome-scale metabolic model of Fervidobacterium pennivorans DSM 9078: 5 reactions and 7 genes.
The model file names no subsystems; reactions are grouped by the subsystem or pathway that their identifiers have in BiGG, VMH, KEGG or MetaCyc, so a group may be only a fragment of its pathway.

- 2-Oxo-6-aminocaproate => H2O + H+ + delta1-Piperideine-2-carboxylate in the cytosol. 6-Amino-2-oxohexanoate cyclation, no gene assigned.
- L-Lysine <=> L-beta-Lysine in the cytosol. L-Lysine 2,3-aminomutase (EC 5.4.3.2), encoded by FERPE_RS02670.
- L-beta-Lysine <=> (3S,5S)-3,5-Diaminocaproate in the cytosol. (3S)-3,6-Diaminohexanoate 5,6-aminomutase (EC 5.4.3.3), encoded by FERPE_RS02695 or FERPE_RS02690.
- NADH + H+ + Crotonyl-CoA => NAD + Butyryl-CoA in the cytosol. Butanoyl-CoA:(acceptor) 2,3-oxidoreductase (EC 1.3.1.44, 1.3.8.1), encoded by FERPE_RS05685 and FERPE_RS03470.
- Butyryl-CoA + Acetoacetate <=> Butyrate + Acetoacetyl-CoA in the cytosol. Butanoyl-CoA:acetoacetate CoA-transferase (EC 2.8.3.9), encoded by FERPE_RS02645 or FERPE_RS02650.

Subsystem: Lysine degradation